One subsystem of Carnobacterium_maltaromaticum_A42_bc86_testmultiplegenomes (TheMEMOLab/SalmonMicrobialGenomeAtlas_SMGA), a genome-scale metabolic model of Carnobacterium maltaromaticum: 4 reactions and 7 genes.

reaction | equation | compartment | EC | gene rule | PMID
Acetoacetyl Coenzyme A:Acetate Coa-Transferase | Acetoacetate + ATP + CoA => Acetoacetyl-CoA + AMP + Diphosphate | cytosol | 6.2.1.16 | Carnobacterium_maltaromaticum_A42_bc86__testmultiplegenomes.RAST.CDS.215 | -
Acylyl-CoA reductase | H+ + NADPH + acryloyl-CoA(4-) <=> NADP+ + Propanoyl-CoA | cytosol | - | Carnobacterium_maltaromaticum_A42_bc86__testmultiplegenomes.RAST.CDS.3618 | -
Phosphate acetyltransferase | phosphate + Propanoyl-CoA => CoA + Propanoyl phosphate | cytosol | 2.3.1.222, 2.3.1.8 | Carnobacterium_maltaromaticum_A42_bc86__testmultiplegenomes.RAST.CDS.768 or Carnobacterium_maltaromaticum_A42_bc86__testmultiplegenomes.RAST.CDS.769 | -
2-Oxobutanoate formate lyase | 2-Oxobutanoate + CoA => Formate + Propanoyl-CoA | cytosol | 2.3.1, 2.3.1.54 | Carnobacterium_maltaromaticum_A42_bc86__testmultiplegenomes.RAST.CDS.2068 or Carnobacterium_maltaromaticum_A42_bc86__testmultiplegenomes.RAST.CDS.2066 or Carnobacterium_maltaromaticum_A42_bc86__testmultiplegenomes.RAST.CDS.2067 | -

Subsystem: Propanoate metabolism